One subsystem of 189518.3 (emmamglass/PATHGENN), a genome-scale metabolic model of Leptospira interrogans serovar Lai str. 56601: 7 reactions and 6 genes.
The model file names no subsystems; reactions are grouped by the subsystem or pathway that their identifiers have in BiGG, VMH, KEGG or MetaCyc, so a group may be only a fragment of its pathway.
The model names genes by KEGG entries, such as bce:BC2176. These are probably homologs, not this organism's own genes.

1. Propane-1,3-diol:NAD+ 1-oxidoreductase, EC 1.1.1.1, 1.1.1.202
   Propanal + NADH + H+ <=> Optal + NAD  (cytosol)
   Genes: bce:BC2176

2. ATP:propanoate phosphotransferase, EC 2.7.2.1, 2.7.2.15
   Propionate + ATP <=> Propionyl phosphate + ADP  (cytosol)
   Genes: achr:C2U31_11105

3. (2S,3R)-3-Hydroxybutane-1,2,3-tricarboxylate pyruvate-lyase, EC 4.1.3.30
   Methylisocitrate <=> Pyruvate + Succinate  (cytosol)
   Genes: acip:CBP36_07200

4. 1-Aminocyclopropane-1-Carboxylate Deaminase, EC 3.5.99.7, 4.1.99.4-
   1-Aminocyclopropane-1-carboxylate + H2O <=> NH3 + 2-Oxobutyrate  (cytosol)
   Genes: lil:LA_1889

5. Glycerone-Phosphate Phosphate-Lyase (Methylglyoxal-Forming), EC 4.2.3.3
   Glycerone-phosphate => Phosphate + 2-Oxopropanal  (cytosol)
   Genes: lil:LA_0909

6. ATP:propanoate adenyltransferase, EC 6.2.1.1, 6.2.1.17
   ATP + Propionate => Propionyladenylate + PPi  (cytosol)
   Genes: lil:LA_4254

7. Propionyladenylate:Coa Propionyltransferase, EC 6.2.1.1, 6.2.1.17
   CoA + Propionyladenylate <=> AMP + H+ + Propionyl-CoA  (cytosol)
   Genes: lil:LA_4254

Genes: bce:BC2176, achr:C2U31_11105, acip:CBP36_07200, lil:LA_1889, lil:LA_0909, lil:LA_4254

Subsystem: Propanoate metabolism